Cardiolipin Biosynthesis CL(18:0/18:2(9Z,12Z)/22:5(4Z,7Z,10Z,13Z,16Z)/22:5(7Z,10Z,13Z,16Z,19Z)) (SMP0028236, PW029113)

Organism: Homo sapiens
Category: Metabolite Pathway / Metabolic

Summary:
Cardiolipin (CL) is an important component of the inner mitochondrial membrane where it constitutes about 20% of the total lipid composition. It is essential for the optimal function of numerous enzymes that are involved in mitochondrial energy metabolism. (Wikipedia) Cardiolipin biosynthesis occurs mainly in the mitochondria, but there also exists an alternative synthesis route for CDP-diacylglycerol that takes place in the endoplasmic reticulum. This second route may supplement this pathway. All membrane-localized enzymes are coloured dark green in the image. First, dihydroxyacetone phosphate (or glycerone phosphate) from glycolysis is used by the cytosolic enzyme glycerol-3-phosphate dehydrogenase [NAD(+)] to synthesize sn-glycerol 3-phosphate. Second, the mitochondrial outer membrane enzyme glycerol-3-phosphate acyltransferase esterifies an acyl-group to the sn-1 position of sn-glycerol 3-phosphate to form 1-acyl-sn-glycerol 3-phosphate (lysophosphatidic acid or LPA). Third, the enzyme 1-acyl-sn-glycerol-3-phosphate acyltransferase converts LPA into phosphatidic acid (PA or 1,2-diacyl-sn-glycerol 3-phosphate) by esterifying an acyl-group to the sn-2 position of the glycerol backbone. PA is then transferred to the inner mitochondrial membrane to continue cardiolipin synthesis. Fourth, magnesium-dependent phosphatidate cytidylyltransferase catalyzes the conversion of PA into CDP-diacylglycerol. Fifth, CDP-diacylglycerol--glycerol-3-phosphate 3-phosphatidyltransferase synthesizes phosphatidylglycerophosphate (PGP). Sixth, phosphatidylglycerophosphatase and protein-tyrosine phosphatase dephosphorylates PGP to form phosphatidylglycerol (PG). Last, cardiolipin synthase catalyzes the synthesis of cardiolipin by transferring a phosphatidyl group from a second CDP-diacylglycerol to PG. It requires a divalent metal cation cofactor.

Reactions:
1. NADH + Dihydroxyacetone phosphate + Hydrogen Ion => NAD + Glycerol 3-phosphate; catalysed by Glycerol-3-phosphate dehydrogenase [NAD(+)], cytoplasmic (GPD1)
2. Stearoyl-CoA + Glycerol 3-phosphate => Coenzyme A + LPA(18:0/0:0); catalysed by Glycerol-3-phosphate acyltransferase 1, mitochondrial (GPAM)
3. Linoleoyl-CoA + LPA(18:0/0:0) => Coenzyme A + PA(18:0/18:2(9Z,12Z)); catalysed by 1-acyl-sn-glycerol-3-phosphate acyltransferase epsilon (AGPAT5)
4. Cytidine triphosphate + PA(18:0/18:2(9Z,12Z)) => CDP-DG(18:0/18:2(9Z,12Z)) + Pyrophosphate; catalysed by Phosphatidate cytidylyltransferase 2 (CDS2); EC 2.7.7.41
5. CDP-DG(18:0/18:2(9Z,12Z)) + Glycerol 3-phosphate => Cytidine monophosphate + PGP(18:0/18:2(9Z,12Z)); catalysed by CDP-diacylglycerol--glycerol-3-phosphate 3-phosphatidyltransferase, mitochondrial (PGS1); EC 2.7.8.5
6. Water + PGP(18:0/18:2(9Z,12Z)) => PG(18:0/18:2(9Z,12Z)) + Phosphate; catalysed by Phosphatidylglycerophosphatase and protein-tyrosine phosphatase 1 (PTPMT1)
7. PG(18:0/18:2(9Z,12Z)) + CDP-DG(22:5(4Z,7Z,10Z,13Z,16Z)/22:5(7Z,10Z,13Z,16Z,19Z)) => Cytidine monophosphate + CL(18:0/18:2(9Z,12Z)/22:5(4Z,7Z,10Z,13Z,16Z)/22:5(7Z,10Z,13Z,16Z,19Z)); catalysed by Cardiolipin synthase (CRLS1)

Linked pathways:
Glycolysis via Dihydroxyacetone phosphate

Proteins:
Phosphatidate cytidylyltransferase 2 (CDS2, O95674); Cardiolipin synthase (CRLS1, Q9UJA2); CDP-diacylglycerol--glycerol-3-phosphate 3-phosphatidyltransferase, mitochondrial (PGS1, Q32NB8); Glycerol-3-phosphate acyltransferase 1, mitochondrial (GPAM, Q9HCL2); Glycerol-3-phosphate dehydrogenase [NAD(+)], cytoplasmic (GPD1, P21695); Phosphatidylglycerophosphatase and protein-tyrosine phosphatase 1 (PTPMT1, Q8WUK0); 1-acyl-sn-glycerol-3-phosphate acyltransferase epsilon (AGPAT5, Q9NUQ2)

Metabolites:
CDP-DG(18:0/18:2(9Z,12Z)); CDP-DG(22:5(4Z,7Z,10Z,13Z,16Z)/22:5(7Z,10Z,13Z,16Z,19Z)); CL(18:0/18:2(9Z,12Z)/22:5(4Z,7Z,10Z,13Z,16Z)/22:5(7Z,10Z,13Z,16Z,19Z)); Coenzyme A; Cytidine monophosphate; Cytidine triphosphate; Dihydroxyacetone phosphate; Glycerol 3-phosphate; Hydrogen Ion; LPA(18:0/0:0); Linoleoyl-CoA; NAD; NADH; PA(18:0/18:2(9Z,12Z)); PG(18:0/18:2(9Z,12Z)); PGP(18:0/18:2(9Z,12Z)); Phosphate; Pyrophosphate; Stearoyl-CoA; Water

References:
PMID 16678169, PMID 21173190, PMID 22409430, PMID 18238778, PMID 16460752, PMID 24549054, PMID 7772607, PMID 14702039, PMID 17974005